iCre1355_mixo (FarukEfe/McMasterU-iGEM-2025-Modelling): Starch and sucrose metabolism
Organism: Chlamydomonas reinhardtii
15 reactions and 22 genes.

- ATP + beta-D-fructose -> ADP + beta-D-Fructose 6-phosphate + H+ in the chloroplast. ATP:D-fructose 6-phosphotransferase, chloroplast (EC 2.7.1.1, 2.7.1.4), encoded by Cre01.g032700.t1.2 or Cre13.g561850.t1.1 or Cre02.g117500.t1.2.
- UDP-glucose + alpha-D-glucose 6 phosphate -> UDP + alpha,alpha'-Trehalose 6-phosphate + H+ in the nucleus. UDPglucose:D-glucose-6-phosphate 1-alpha-D-glucosyltransferase, nucleus (EC 2.4.1.15), encoded by Cre06.g278221.t1.1 or Cre16.g686200.t1.1 or Cre16.g662350.t1.1.
- UTP + D-Glucose 1-phosphate + H+ -> Diphosphate + UDP-glucose in the cytosol. UTP---glucose-1-phosphate uridylyltransferase, encoded by Cre04.g229700.t1.2.
- UDP-glucose + beta-D-Fructose 6-phosphate -> UDP + sucrose-6-phosphate + H+ in the cytosol. UDP-glucose:D-fructose-6-phosphate 2-alpha-D-glucosyltransferase (EC 2.4.1.14), encoded by Cre12.g524000.t1.2.
- sucrose-6-phosphate + H2O -> beta-D-fructose + alpha-D-glucose 6 phosphate in the cytosol. beta-fructofuranosidase (EC 3.2.1.26), encoded by Cre12.g488000.t1.2 or Cre12.g488050.t1.2 or Cre12.g507051.t1.1.
- ATP + beta-D-fructose -> ADP + beta-D-Fructose 6-phosphate + H+ in the cytosol. ATP:D-fructose 6-phosphotransferase (EC 2.7.1.1, 2.7.1.4), encoded by Cre01.g032700.t1.2 or Cre13.g561850.t1.1 or Cre02.g117500.t1.2.
- UDP-glucose + alpha-D-glucose 6 phosphate -> UDP + alpha,alpha'-Trehalose 6-phosphate + H+ in the cytosol. UDPglucose:D-glucose-6-phosphate 1-alpha-D-glucosyltransferase (EC 2.4.1.15), encoded by Cre06.g278221.t1.1 or Cre16.g686200.t1.1 or Cre16.g662350.t1.1.
- alpha,alpha'-Trehalose 6-phosphate + H2O -> Trehalose + Phosphate in the cytosol. trehalose-phosphatase, encoded by Cre12.g497750.t1.2 or Cre06.g278221.t1.1 or Cre16.g662350.t1.1.
- Trehalose + H2O -> 2 alpha-D-glucose in the cytosol. alpha,alpha-trehalase (glc-A) (EC 3.2.1.20, 3.2.1.28), encoded by Cre03.g195600.t1.2.
- Trehalose + H2O -> 2 beta-D-glucose in the cytosol. alpha,alpha-trehalase (glc-B) (EC 3.2.1.28), encoded by Cre03.g195600.t1.2.
- sucrose-6-phosphate + H2O -> Sucrose + Phosphate in the cytosol. sucrose-phosphate phosphatase (EC 3.1.3.24), encoded by Cre06.g283400.t1.2 or Cre36.g759647.t1.1 or Cre07.g348200.t1.1.
- Sucrose + H2O -> beta-D-fructose + alpha-D-glucose in the cytosol. sucrose alpha-glucohydrolase (EC 3.2.1.20, 3.2.1.26, 3.2.1.48), encoded by Cre12.g488000.t1.2 or Cre03.g194700.t1.1 or Cre12.g488050.t1.2 or Cre12.g507051.t1.1.
- UDP-glucose + H2O + 2 NAD+ -> UDP-D-glucuronate + 2 NADH + 3 H+ in the cytosol. UDP-glucose 6-dehydrogenase, encoded by Cre07.g357200.t1.2 or Cre12.g532450.t1.2 or Cre06.g278185.t1.1.
- UDP-D-glucuronate <-> UDP-D-galacturonate in the cytosol. UDP-glucuronate 4-epimerase (EC 5.1.3.6), encoded by Cre06.g278143.t1.1.
- UDP-D-glucuronate + H+ -> UDP-D-xylose + CO2 in the cytosol. UDP-glucuronate decarboxylase, encoded by Cre03.g169400.t1.2.